1496.3080.PATRIC.KEGGprot.bhi (csbl/cdifficile_diet_interactions): Lysine degradation
Organism: an organism or community that the file does not name
4 reactions and 4 genes.
The model file names no subsystems; reactions are grouped by the subsystem or pathway that their identifiers have in BiGG, VMH, KEGG or MetaCyc, so a group may be only a fragment of its pathway.
Gene identifiers with a prefix, such as cdf:CD630_04420, appear to be sequence matches in KEGG and can belong to other species.

reaction | equation | compartment | EC | gene rule | PMID
rxn03204_c: 2,5-Diaminohexanoate:NAD+ oxidoreductase (deaminating) | 2,5-Diaminohexanoate + H2O + NAD <=> 2-Amino-5-oxohexanoate + NADH + NH3 + H+ | cytosol | 1.4.1.12 | cdf:CD630_04420 | -
rxn03205_c: 2,5-Diaminohexanoate:NADP+ oxidoreductase (deaminating) | H2O + NADP + 2,5-Diaminohexanoate <=> NADPH + NH3 + H+ + 2-Amino-5-oxohexanoate | cytosol | 1.4.1.12 | cdf:CD630_04420 | -
rxn00321_c: L-Lysine 2,3-aminomutase | L-Lysine <=> L-beta-Lysine | cytosol | 5.4.3.2 | tli:Tlie_1391 | -
rxn00994_c: Butanoyl-CoA:acetoacetate CoA-transferase | Butyryl-CoA + Acetoacetate <=> Butyrate + Acetoacetyl-CoA | cytosol | 2.8.3.9 | cdc:CD196_2518 or cdf:CD630_26780 | -